KBase model GCF_000226315.1: genome-scale metabolic model of Micavibrio aeruginosavorus ARL-13

The model has 908 reactions, 882 metabolites and 479 genes. Metabolites by compartment: cytosol 837, extracellular space 45.
The model file names no subsystems; reactions are grouped by the subsystem or pathway that their identifiers have in BiGG, VMH, KEGG or MetaCyc, so a group may be only a fragment of its pathway.

Subsystems (reactions, genes):
- Reactions with no subsystem: 191, 166
- Glycerophospholipid metabolism: 85, 12
- Purine metabolism: 52, 28
- Exchange and demand reactions: 46, 0
- Transport: 38, 22
- Pyrimidine metabolism: 34, 30
- Fatty acid biosynthesis: 29, 15
- Porphyrin and chlorophyll metabolism: 21, 10
- Valine, leucine and isoleucine degradation: 19, 15
- Lipopolysaccharide biosynthesis: 18, 10
- Glycolysis / Gluconeogenesis: 17, 17
- Glycine, serine and threonine metabolism: 16, 17
- Ubiquinone and other terpenoid-quinone biosynthesis: 14, 7
- Nicotinate and nicotinamide metabolism: 13, 9
- Fatty acid elongation: 12, 5
- Citrate cycle (TCA cycle): 12, 10
- Alanine, aspartate and glutamate metabolism: 12, 14
- Terpenoid backbone biosynthesis: 12, 6
- Arginine and proline metabolism: 12, 5
- Phenylalanine, tyrosine and tryptophan biosynthesis: 11, 8
- Cysteine and methionine metabolism: 10, 8
- Pantothenate and CoA biosynthesis: 10, 3
- Lipopolysaccharide Biosynthesis / Recycling: 10, 0
- Propanoate metabolism: 9, 5
- Lysine biosynthesis: 9, 7
- Amino sugar and nucleotide sugar metabolism: 9, 8
- Riboflavin metabolism: 9, 1
- One carbon pool by folate: 8, 3
- Pentose phosphate pathway: 8, 8
- Peptidoglycan biosynthesis: 7, 4
- Glyoxylate and dicarboxylate metabolism: 7, 4
- Vitamin B6 metabolism: 6, 4
- Streptomycin biosynthesis: 6, 4
- Pyruvate metabolism: 6, 5
- Fructose and mannose metabolism: 5, 5
- Oxidative Phosphorylation: 5, 12
- beta-Alanine metabolism: 5, 3
- Histidine metabolism: 5, 1
- Folate biosynthesis: 5, 8
- Inorganic Ion Transport and Metabolism: 4, 3
- Cofactor and Prosthetic Group Biosynthesis: 4, 3
- Phenylalanine metabolism: 4, 4
- Valine, leucine and isoleucine biosynthesis: 4, 5
- Thiamine metabolism: 4, 1
- Lysine degradation: 3, 3
- Methane metabolism: 3, 3
- Fatty Acid Degradation: 3, 6
- D-Alanine metabolism: 3, 2
- Nitrogen metabolism: 3, 2
- Glycerolipid metabolism: 3, 3
- Tryptophan metabolism: 3, 2
- Starch and sucrose metabolism: 2, 2
- Cysteine Metabolism: 2, 3
- glycerol-3-phosphate to cytochrome bo oxidase electron transfer: 2, 1
- Transport, Vacuolar: 2, 1
- Inositol phosphate metabolism: 2, 1
- Carbon fixation in photosynthetic organisms: 2, 2
- Galactose metabolism: 2, 3
- Citric Acid Cycle: 2, 4
- Lipid A-core biosynthesis (E. coli K-12): 2, 2
- D-Glutamine and D-glutamate metabolism: 2, 3
- Glutathione metabolism: 2, 4
- Synthesis and degradation of ketone bodies: 2, 2
- Transport, extracellular: 2, 1
- long-chain fatty acid activation: 2, 3
- superpathway of chorismate metabolism: 2, 0
- superpathway of (Kdo)2-lipid A biosynthesis: 1, 1
- (aminomethyl)phosphonate degradation: 1, 1
- Transport, Inner Membrane: 1, 1
- Purine and Pyrimidine Biosynthesis: 1, 1
- superpathway of phospholipid biosynthesis I (bacteria): 1, 2
- Peptidoglycan Metabolism: 1, 1
- Pentose and glucuronate interconversions: 1, 1
- superoxide radicals degradation: 1, 1
- Oxidoreduction of electron transfer metabolites: 1, 14
- rubber biosynthesis: 1, 1
- ATP biosynthesis: 1, 6
- Butanoate metabolism: 1, 4
- enterobacterial common antigen biosynthesis: 1, 1
- aerobic respiration I (cytochrome c): 1, 4
- Valine, leucine, and isoleucine metabolism: 1, 2
- Carbon fixation pathways in prokaryotes: 1, 4
- superpathway of cytosolic glycolysis (plants), pyruvate dehydrogenase and TCA cycle: 1, 3
- Channel-type facilitator: 1, 2
- Nucleotide Metabolism: 1, 1
- Aminobenzoate degradation: 1, 7
- superpathway of histidine, purine, and pyrimidine biosynthesis: 1, 1
- Transport, Outer Membrane Porin: 1, 1
- sedoheptulose bisphosphate bypass: 1, 1
- Fatty acid activation: 1, 3
- Benzoate degradation: 1, 1
- 1,3-propanediol biosynthesis (engineered): 1, 0
- Lipids: 1, 0
- Toluene degradation: 1, 0
- L-leucine degradation I: 1, 0
- L-isoleucine degradation I: 1, 0
- Teichoic acid biosynthesis: 1, 0
- L-lysine biosynthesis I: 1, 0
- Fatty acid synthesis: 1, 0
- Threonine and Lysine Metabolism: 1, 0

Biomass reaction GramNegativeBiomass auto biomass: 35.5403 H2O + 40.1102 ATP + 0.00309647 NAD + 0.00309647 NADP + 0.00309647 CoA + 0.00309647 FAD + 0.00309647 Pyridoxal phosphate + 0.00309647 S-Adenosyl-L-methionine + 0.219088 L-Glutamate + 0.00309647 Heme + 0.00309647 Mn2+ + 0.50987 Glycine + 0.00309647 Zn2+ + 0.427934 L-Alanine + 0.135407 GTP + 0.285438 L-Lysine + 0.200831 L-Aspartate + 0.00309647 GSH + 0.00309647 Sulfate + 0.246697 L-Arginine + 0.0841036 CTP + 0.219088 L-Glutamine + 0.179456 L-Serine + 0.00309647 TPP + 0.00309647 Cu2+ + 0.127801 L-Methionine + 0.0908319 UTP + 0.00309647 Ca2+ + 0.0472019 L-Tryptophan + 0.154519 L-Phenylalanine + 0.120677 L-Tyrosine + 0.0761465 L-Cysteine + 0.00309647 Tetrahydrofolate + 0.00309647 Cl- + 0.375389 L-Leucine + 0.014514 dATP + 0.00309647 Putrescine + 0.0792636 L-Histidine + 0.184355 L-Proline + 0.200831 L-Asparagine + 0.00309647 Co2+ + 0.352233 L-Valine + 0.211073 L-Threonine + 0.00309647 Calomide + 0.00309647 10-Formyltetrahydrofolate + 0.00309647 K+ + 0.00309647 Riboflavin + 0.0175258 dGTP + 0.00309647 Mg + 0.00309647 Spermidine + 0.241799 L-Isoleucine + 0.00309647 5-Methyltetrahydrofolate + 0.0175258 dCTP + 0.014514 TTP + 0.00309647 Siroheme + 0.0250106 Bactoprenyl diphosphate + 0.00309647 Fe2+ + 0.00309647 fe3 + 0.00309647 ACP + 0.00309647 2-Demethylmenaquinone 8 + 0.0250106 core oligosaccharide lipid A + 0.00309647 Menaquinone 8 + 0.010648 phosphatidylethanolamine dioctadecanoyl + 0.010648 Phosphatidylglycerol dioctadecanoyl + 0.00309647 Ubiquinone-8 + 0.0250106 Peptidoglycan polymer (n subunits) + 0.010648 Diisoheptadecanoylphosphatidylethanolamine + 0.010648 Dianteisoheptadecanoylphosphatidylethanolamine + 0.010648 Diisoheptadecanoylphosphatidylglycerol + 0.010648 Dianteisoheptadecanoylphosphatidylglycerol + 0.010648 Stearoylcardiolipin (B. subtilis) + 0.010648 Isoheptadecanoylcardiolipin (B. subtilis) + 0.010648 Anteisoheptadecanoylcardiolipin (B. subtilis) + Protein biosynthesis + DNA replication + RNA transcription => 40 ADP + 39.9969 Phosphate + 0.484598 PPi + 40 H+ + 0.00309647 Dimethylbenzimidazole + 0.00309647 Cobinamide + Biomass + 0.00309647 apo-ACP + 0.0250106 Peptidoglycan polymer (n-1 subunits)